One subsystem of Saccharomyces cerevisiae_ActSeekN-M-2459.900716071449 (SandraCastilloPriego/CarveFungi), a genome-scale metabolic model of Saccharomyces cerevisiae: 5 reactions and 7 genes.
The model file names no subsystems; reactions are grouped by the subsystem or pathway that their identifiers have in BiGG, VMH, KEGG or MetaCyc, so a group may be only a fragment of its pathway.

- 3'-phosphonato-5'-adenylyl sulfate(4-) + reduced thioredoxin -> adenosine 3',5'-bismonophosphate(4-) + sulfite + oxidized thioredoxin in the cytosol. adenosine 3'.5'-bisphosphate.sulfite:oxidized-thioredoxin oxidoreductase (3'-phosphoadenosine-5'-phosphosulfate -forming) (1.8.4.8), encoded by NP_015493.1. KEGG R02021.
- 5 H+ + 3 NADPH(4-) + sulfite -> 3 H2O + hydrogen sulfide + 3 NADP(3-) in the cytosol. hydrogen-sulfide:NADP+ oxidoreductase (1.8.1.2), encoded by NP_116686.3 or NP_116579.1. KEGG R00858.
- H2O + 3'-phosphonato-5'-adenylyl sulfate(4-) -> 5'-adenylyl sulfate(2-) + phosphate in the cytosol. 3'-phospho-5'-adenylyl sulfate 3'-phosphohydrolase (3.1.3.7), encoded by NP_014577.1. KEGG R00508.
- 5'-adenylyl sulfate(2-) + phosphate -> ADP(3-) + H+ + sulfate in the cytosol. ADP:sulfate adenylyltransferase (2.7.7.5), encoded by NP_009880.2 or NP_010819.1. KEGG R00530.
- H2O + L-homocysteine zwitterion -> 2-oxobutanoate + hydrogen sulfide + ammonium in the cytosol. L-homocysteine hydrogen-sulfide-lyase (deaminating 2-oxobutanoate-forming) (4.4.1.2), encoded by NP_011331.3. KEGG R01283.

Subsystem: Sulfur metabolism